sporopollenin precursors biosynthesis in Lachnobacterium bovis NK4B19
Subsystem of Lachnobacterium_bovis_NK4B19_[LacbovNK4B19_FD]-draft (thh32/MiMiC2), a genome-scale metabolic model of Lachnobacterium bovis NK4B19. It holds 33 reactions.

reaction | equation | compartment | EC | gene rule | PMID
rxn00873_c0: Butanoate:CoA ligase (AMP-forming) | ATP + CoA + Butyrate → PPi + H+ + AMP + Butyryl-CoA | cytosol | 6.2.1.3 | - | -
rxn00947_c0: Palmitate:CoA ligase (AMP-forming) | ATP + CoA + Palmitate → PPi + H+ + AMP + Palmitoyl-CoA | cytosol | 6.2.1.3 | - | -
rxn05247_c0: FACOAL140(ISO) | ATP + CoA + fa1 → PPi + AMP + fa1coa | cytosol | 6.2.1.3 | - | -
rxn05248_c0: FACOAL150(anteiso) | ATP + CoA + fa4 → PPi + AMP + fa4coa | cytosol | 6.2.1.3 | - | -
rxn05249_c0: FACOAL150(ISO) | ATP + CoA + fa3 → PPi + AMP + fa3coa | cytosol | 6.2.1.3 | - | -
rxn05250_c0: FACOAL160(ISO) | ATP + CoA + fa6 → PPi + AMP + fa6coa | cytosol | 6.2.1.3 | - | -
rxn05251_c0: FACOAL170(anteiso) | ATP + CoA + fa12 → PPi + AMP + fa12coa | cytosol | 6.2.1.3 | - | -
rxn05252_c0: FACOAL170(ISO) | ATP + CoA + fa11 → PPi + AMP + fa11coa | cytosol | 6.2.1.3 | - | -
rxn05736_c0: acyl-coenzyme A ligase | ATP + CoA + Myristic acid → PPi + H+ + AMP + Myristoyl-CoA | cytosol | 6.2.1.3 | - | -
rxn08448_c0: fatty-acid-CoA ligase (decanoate transport via vectoral Co-A coupling) | ATP [cytosol] + CoA [cytosol] + H+ [extracellular space] + Decanoate [extracellular space] → PPi [cytosol] + 2 H+ [cytosol] + AMP [cytosol] + Decanoyl-CoA [cytosol] | several | 6.2.1.3 | - | -
rxn08449_c0: fatty-acid-CoA ligase (dodecanoate transport via vectoral Co-A coupling) | ATP [cytosol] + CoA [cytosol] + H+ [extracellular space] + ddca [extracellular space] → PPi [cytosol] + 2 H+ [cytosol] + AMP [cytosol] + Lauroyl-CoA [cytosol] | several | 6.2.1.3 | - | -
rxn08450_c0: fatty-acid-CoA ligase (tetradecanoate transport via vectoral Co-A coupling) | ATP [cytosol] + CoA [cytosol] + H+ [extracellular space] + Myristic acid [extracellular space] → PPi [cytosol] + 2 H+ [cytosol] + AMP [cytosol] + Myristoyl-CoA [cytosol] | several | 6.2.1.3 | - | -
rxn08451_c0: fatty-acid-CoA ligase (tetradecenoate transport via vectoral Co-A coupling) | ATP [cytosol] + CoA [cytosol] + H+ [extracellular space] + tetradecenoate [extracellular space] → PPi [cytosol] + H+ [cytosol] + AMP [cytosol] + Tetradecenoyl-CoA [cytosol] | several | 6.2.1.3 | - | -
rxn08452_c0: fatty-acid-CoA ligase (hexadecanoate transport via vectoral Co-A coupling) | ATP [cytosol] + CoA [cytosol] + H+ [extracellular space] + Palmitate [extracellular space] → PPi [cytosol] + 2 H+ [cytosol] + AMP [cytosol] + Palmitoyl-CoA [cytosol] | several | 6.2.1.3 | - | -
rxn08453_c0: fatty-acid-CoA ligase (hexadecenoate transport via vectoral Co-A coupling) | ATP [cytosol] + CoA [cytosol] + H+ [extracellular space] + hexadecenoate [extracellular space] → PPi [cytosol] + H+ [cytosol] + AMP [cytosol] + Hexadecenoyl-CoA [cytosol] | several | 6.2.1.3 | - | -
rxn08454_c0: fatty-acid-CoA ligase (octadecanoate transport via vectoral Co-A coupling) | ATP [cytosol] + CoA [cytosol] + H+ [extracellular space] + ocdca [extracellular space] → PPi [cytosol] + 2 H+ [cytosol] + AMP [cytosol] + strcoa [cytosol] | several | 6.2.1.3 | - | -
rxn08455_c0: fatty-acid-CoA ligase (octadecenoate transport via vectoral Co-A coupling) | ATP [cytosol] + CoA [cytosol] + H+ [extracellular space] + octadecenoate [extracellular space] → PPi [cytosol] + H+ [cytosol] + AMP [cytosol] + Octadecenoyl-CoA [cytosol] | several | 6.2.1.3 | - | -
rxn08456_c0: fatty-acid-CoA ligase (hexanoate transport via vectoral Co-A coupling) | ATP [cytosol] + CoA [cytosol] + H+ [extracellular space] + Hexanoate [extracellular space] → PPi [cytosol] + 2 H+ [cytosol] + AMP [cytosol] + Hexanoyl-CoA [cytosol] | several | 6.2.1.3 | - | -
rxn08457_c0: fatty-acid-CoA ligase (octanoate transport via vectoral Co-A coupling) | ATP [cytosol] + CoA [cytosol] + H+ [extracellular space] + octanoate [extracellular space] → PPi [cytosol] + 2 H+ [cytosol] + AMP [cytosol] + Octanoyl-CoA [cytosol] | several | 6.2.1.3 | - | -
rxn09444_c0: octanoyl-CoA ligase | ATP + CoA + octanoate → PPi + H+ + AMP + Octanoyl-CoA | cytosol | 6.2.1.3 | - | -
rxn09447_c0: fatty-acid--CoA ligase (octadecynoate) | ATP + CoA + octadecynoate → PPi + AMP + Octadecynoyl-CoA | cytosol | 6.2.1.3 | - | -
rxn09449_c0: acyl-coenzyme A ligase | ATP + CoA + ocdca → PPi + H+ + AMP + strcoa | cytosol | 6.2.1.3 | - | -
rxn09452_c0: acyl-coenzyme A ligase | ATP + CoA + ddca → PPi + H+ + AMP + Lauroyl-CoA | cytosol | 6.2.1.3 | - | -
rxn09453_c0: fatty-acid--CoA ligase (decanoate), peroxisomal | ATP + CoA + Decanoate → PPi + H+ + AMP + Decanoyl-CoA | cytosol | 6.2.1.3 | - | -
rxn10019_c0: fatty-acid--CoA ligase (Iso-C16:1) | ATP + CoA + Fatty acid (Iso-C16:1) ⇌ PPi + H+ + AMP + Iso-C16:1 CoA | cytosol | 6.2.1.3 | - | -
rxn10020_c0: fatty-acid--CoA ligase (anteiso-C17:1) | ATP + CoA + Fatty acid (Anteiso-C17:1) ⇌ PPi + H+ + AMP + Anteiso-C17:1 CoA | cytosol | 6.2.1.3 | - | -
rxn10021_c0: fatty-acid--CoA ligase (Iso-C17:1) | ATP + CoA + Fatty acid (Iso-C17:1) ⇌ PPi + H+ + AMP + Iso-C17:1 CoA | cytosol | 6.2.1.3 | - | -
rxn10404_c0: fatty-acid--CoA ligase (Iso-C14:0) | ATP + CoA + fa1 → PPi + AMP + Iso-C14:0 CoA | cytosol | 6.2.1.3 | - | -
rxn10405_c0: fatty-acid--CoA ligase (anteiso-C15:0) | ATP + CoA + fa4 → PPi + AMP + Anteiso-C15:0 CoA | cytosol | 6.2.1.3 | - | -
rxn10406_c0: fatty-acid--CoA ligase (Iso-C15:0) | ATP + CoA + fa3 → PPi + AMP + Iso-C15:0 CoA | cytosol | 6.2.1.3 | - | -
rxn10407_c0: fatty-acid--CoA ligase (Iso-C16:0) | ATP + CoA + fa6 → PPi + AMP + Iso-C16:0 CoA | cytosol | 6.2.1.3 | - | -
rxn10409_c0: fatty-acid--CoA ligase (Iso-C17:0) | ATP + CoA + fa11 → PPi + AMP + Iso-C17:0 CoA | cytosol | 6.2.1.3 | - | -
rxn12282_c0: acyl coa transferase (c18:1(c9)) | ATP + CoA + Oleate → PPi + H+ + AMP + cis-octadec-9-enoyl-coa | cytosol | 6.2.1.3 | - | -